One subsystem of AGORA2 Salmonella enterica subsp enterica serovar Anatum str 06 0532, a genome-scale metabolic model of Salmonella enterica subsp enterica serovar Anatum str 06 0532, version 2.01: 16 reactions and 19 genes.

1. ATP:2-deoxy-5-hydroxymethylcytidine-5-diphosphate phosphotransferase
   2-Deoxy-5-hydroxymethylcytidine-5-diphosphate + ATP ⇌ 2-Deoxy-5-hydroxymethylcytidine-5-triphosphate + ADP  (cytosol)
   Genes: WP_023243235.1

2. Cytosine Deaminase, EC 3.5.4.1
   cytosine + H2O + H+ → Ammonium + uracil  (cytosol)
   Genes: WP_023243676.1 or L089_RS0106140

3. Pyrimidine-Nucleoside Phosphorylase (Uracil), EC 2.4.2.2, 2.4.2.3
   phosphate + Uridine ⇌ alpha-D-Ribose 1-phosphate + uracil  (cytosol)
   Genes: WP_000045169.1 or L089_RS0101325

4. dCTP aminohydrolase (dUMP-forming)
   dCTP + 2 H2O → dUMP + Ammonium + Diphosphate  (cytosol)
   Genes: WP_000553526.1 or L089_RS0103310

5. 5-Nucleotidase (dUMP), EC 3.1.3.5, 3.1.3.89
   dUMP + H2O → Deoxyuridine + phosphate  (cytosol)
   Genes: (L089_RS0102000 or L089_RS0113685) or L089_RS0121235

6. Dihydropyrimidinase (5, 6-Dihydrouracil), EC 3.5.2.2
   5,6-dihydrouracil + H2O → N-carbamoyl-beta-alaninate + H+  (cytosol)
   Genes: L089_RS0115280

7. Dihydropyrimidinase (Dihydrothymine), EC 3.5.2.2
   5,6-dihydrothymine + H2O → 3-Ureidoisobutyrate + H+  (cytosol)
   Genes: L089_RS0115280

8. DUTP Diphosphatase, EC 3.6.1.-, 3.6.1.23, 3.6.1.9
   dUTP + H2O → dUMP + H+ + Diphosphate  (cytosol)
   Genes: (WP_000976078.1 or L089_RS0111030) or (WP_001281933.1 or WP_023243605.1 or L089_RS0122640)

9. 5-Methylcytosine aminohydrolase, EC 3.5.4.1
   5-Methylcytosine + H2O + H+ → Ammonium + Thymine  (cytosol)
   Genes: L089_RS0106140 or WP_023243676.1

10. Thymidine Phosphorylase, EC 2.4.2.2, 2.4.2.4
   phosphate + Thymidine ⇌ 2-Deoxy-D-ribose 1-phosphate + Thymine  (cytosol)
   Genes: WP_000477839.1 or L089_RS0104545

11. 5-Nucleotidase (UMP), EC 3.1.3.5
   H2O + UMP → phosphate + Uridine  (cytosol)
   Genes: L089_RS0113685 or L089_RS0102000

12. 5-Nucleotidase (dCMP), EC 3.1.3.5, 3.1.3.89
   dCMP + H2O → Deoxycytidine + phosphate  (cytosol)
   Genes: L089_RS0102000 or L089_RS0113685

13. Deoxycytidine Deaminase, EC 3.5.4.5
   Deoxycytidine + H2O + H+ → Deoxyuridine + Ammonium  (cytosol)
   Genes: (WP_000553526.1 or L089_RS0103310) or L089_RS0113920

14. 5-Nucleotidase (CMP), EC 3.1.3.5, 3.1.3.91
   CMP + H2O → Cytidine + phosphate  (cytosol)
   Genes: L089_RS0113685 or L089_RS0102000

15. Cytidine Deaminase, EC 3.5.4.5
   Cytidine + H2O + H+ → Ammonium + Uridine  (cytosol)
   Genes: (L089_RS0103310 or WP_000553526.1) or L089_RS0113920

16. 5-Nucleotidase (dTMP), EC 3.1.3.35, 3.1.3.5, 3.1.3.89
   dTMP + H2O → phosphate + Thymidine  (cytosol)
   Genes: L089_RS0113685 or L089_RS0102000

Genes: WP_023243235.1, WP_023243676.1, L089_RS0106140, L089_RS0103310, WP_000553526.1, L089_RS0113920, L089_RS0115280, WP_000976078.1, L089_RS0111030, WP_001281933.1, WP_023243605.1, L089_RS0122640, L089_RS0102000, L089_RS0113685, L089_RS0121235, WP_000045169.1, L089_RS0101325, WP_000477839.1, L089_RS0104545

Subsystem: Pyrimidine catabolism